One subsystem of 487.517 (emmamglass/Bacterial_Pathogens_GENRE_Database), a genome-scale metabolic model of Neisseria meningitidis: 3 reactions and 1 gene.
The model file names no subsystems; reactions are grouped by the subsystem or pathway that their identifiers have in BiGG, VMH, KEGG or MetaCyc, so a group may be only a fragment of its pathway.
Identifiers like capf:FOC45_11760 are KEGG genes, often of other species, which seem to stand in for this genome's matching genes.

- Trinitrotoluene + 2 NADPH + 2 H+ ⇌ 4-Hydroxylamino-2,6-dinitrotoluene + H2O + 2 NADP in the cytosol. rxn07804 (EC 1.-.-.-), encoded by capf:FOC45_11760.
- 2 NADH + 2 H+ + Trinitrotoluene ⇌ H2O + 2 NAD + 4-Hydroxylamino-2,6-dinitrotoluene in the cytosol. rxn07807 (EC 1.-.-.-), encoded by capf:FOC45_11760.
- 2 NADH + 2 H+ + Trinitrotoluene ⇌ 2-Hydroxylamino-4,6-dinitrotoluene + H2O + 2 NAD in the cytosol. rxn07832 (EC 1.-.-.-), encoded by capf:FOC45_11760.

Subsystem: Nitrotoluene degradation